Metabolic pathways - Burkholderia pseudomallei NAU35A-3 (part 6 of 10)
KEGG pathway bpsa01100
Organism: Burkholderia pseudomallei NAU35A-3 (Prokaryotes > Bacteria > Betaproteobacteria > Burkholderia)
Projected from a reference pathway through KEGG orthologs, so not all of it need apply to this organism.

Purine degradation, xanthine => urea (module M00546, partly present)
Step 2: Urate <=> 5-Hydroxyisourate. Reaction R02106 or R09514. No gene is listed for this step.
Step 3: 5-Hydroxyisourate <=> 5-Hydroxy-2-oxo-4-ureido-2,5-dihydro-1H-imidazole-5-carboxylate. 5-Hydroxyisourate + H2O <=> 5-Hydroxy-2-oxo-4-ureido-2,5-dihydro-1H-imidazole-5-carboxylate (R06601, EC 3.5.2.17). Catalysed by 5-hydroxyisourate hydrolase: uraH (BBU_53).
Step 4: 5-Hydroxy-2-oxo-4-ureido-2,5-dihydro-1H-imidazole-5-carboxylate <=> (S)-Allantoin. 5-Hydroxy-2-oxo-4-ureido-2,5-dihydro-1H-imidazole-5-carboxylate <=> (S)-Allantoin + CO2 (R06604, EC 4.1.1.97). Catalysed by 2-oxo-4-hydroxy-4-carboxy-5-ureidoimidazoline decarboxylase: uraD (BBU_49).
Step 5: (S)-Allantoin <=> Allantoate. (S)-Allantoin + H2O <=> Allantoate (R02425, EC 3.5.2.5). Catalysed by allantoinase: BBU_374; allantoinase: BBU_48.
Step 6: Allantoate <=> Urea. Allantoate + H2O <=> (S)-Ureidoglycolate + Urea (R02422, EC 3.5.3.4). Catalysed by allantoicase: alc (BBU_2613), alc (BBU_50).

Glucuronate degradation, glucuronate => pyruvate + glyceraldehyde-3P (module M00061, partly present)
Step 1: D-Glucuronate <=> D-Fructuronate. Reaction R01482. No gene is listed for this step.
Step 2: D-Fructuronate <=> D-Mannonate. D-Mannonate + NAD+ <=> D-Fructuronate + NADH + H+ (R02454, EC 1.1.1.57). Catalysed by fructuronate reductase: BBU_4560.
Step 3: D-Mannonate <=> 2-Dehydro-3-deoxy-D-gluconate. D-Mannonate <=> 2-Dehydro-3-deoxy-D-gluconate + H2O (R05606, EC 4.2.1.8). Catalysed by mannonate dehydratase: BBU_4558.
Step 4: 2-Dehydro-3-deoxy-D-gluconate <=> 2-Dehydro-3-deoxy-6-phospho-D-gluconate. ATP + 2-Dehydro-3-deoxy-D-gluconate <=> ADP + 2-Dehydro-3-deoxy-6-phospho-D-gluconate (R01541, EC 2.7.1.45). Catalysed by 2-dehydro-3-deoxygluconokinase: BBU_236, BBU_274.
Step 5: 2-Dehydro-3-deoxy-6-phospho-D-gluconate <=> Pyruvate + D-Glyceraldehyde 3-phosphate. Reaction R05605 (eda), as in step 4 of module M00008.

Trehalose biosynthesis, D-glucose-1P => trehalose (module M00565, partly present)
Step 1: D-Glucose 1-phosphate <=> ADP-glucose. Reaction R00948. No gene is listed for this step.
Step 2: ADP-glucose <=> Amylose. Reaction R02421. No gene is listed for this step.
Step 3: Amylose <=> Starch (R02110, EC 2.4.1.18). Catalysed by 1,4-alpha-glucan branching enzyme: glgB (BBU_791).
Step 4: Starch <=> Maltodextrin. Starch + n H2O <=> (n+1) Maltodextrin (R11261, EC 3.2.1.68). Catalysed by isoamylase: glgX (BBU_792).
Step 5: Maltodextrin <=> 1-alpha-D-[(1->4)-alpha-D-Glucosyl](n-1)-alpha-D-glucopyranoside (R01824, EC 5.4.99.15). Catalysed by (1->4)-alpha-D-glucan 1-alpha-D-glucosylmutase: treY (BBU_795).
Step 6: 1-alpha-D-[(1->4)-alpha-D-Glucosyl](n-1)-alpha-D-glucopyranoside <=> alpha,alpha-Trehalose. 1-alpha-D-[(1->4)-alpha-D-Glucosyl](n-1)-alpha-D-glucopyranoside + H2O <=> alpha,alpha-Trehalose + Maltodextrin (R11256, EC 3.2.1.141). Catalysed by maltooligosyltrehalose trehalohydrolase: treZ (BBU_793).

Ketone body biosynthesis, acetyl-CoA => acetoacetate/3-hydroxybutyrate/acetone (module M00088, partly present)
Step 1: Acetyl-CoA <=> Acetoacetyl-CoA. Reaction R00238 (BBU_121, BBU_1753, BBU_2041, BBU_231, BBU_237, BBU_1501), as in step 28 of module M00087.
Step 2: Acetoacetyl-CoA + Acetyl-CoA <=> (S)-3-Hydroxy-3-methylglutaryl-CoA. Reaction R01978. No gene is listed for this step.
Step 3: (S)-3-Hydroxy-3-methylglutaryl-CoA <=> Acetoacetate + Acetyl-CoA. Reaction R01360 (BBU_1805), as in step 8 of module M00036.
Step 4: Acetoacetate <=> (R)-3-Hydroxybutanoate. (R)-3-Hydroxybutanoate + NAD+ <=> Acetoacetate + NADH + H+ (R01361, EC 1.1.1.30). Catalysed by 3-hydroxybutyrate dehydrogenase: BBU_3616, BBU_5755.
Step 5: From the product of step 3: Acetoacetate <=> Acetone. Acetoacetate <=> Acetone + CO2 (R01366, EC 4.1.1.4). Catalysed by acetoacetate decarboxylase: BBU_3615.

CDP-Tyv biosynthesis, Glc-1P => CDP-Par => CDP-Tyv (module M01029, partly present)
Step 1: D-Glucose 1-phosphate <=> CDP-glucose. CTP + D-Glucose 1-phosphate <=> Diphosphate + CDP-glucose (R00956, EC 2.7.7.33). Catalysed by glucose-1-phosphate cytidylyltransferase: rfbF (BBU_5629).
Step 2: CDP-glucose <=> CDP-4-dehydro-6-deoxy-D-glucose. CDP-glucose <=> CDP-4-dehydro-6-deoxy-D-glucose + H2O (R02426, EC 4.2.1.45). Catalysed by CDP-glucose 4,6-dehydratase: rfbG (BBU_5628).
Step 3: CDP-4-dehydro-6-deoxy-D-glucose <=> CDP-4-dehydro-3,6-dideoxy-D-glucose. CDP-4-dehydro-3,6-dideoxy-D-glucose + NAD+ + H2O <=> CDP-4-dehydro-6-deoxy-D-glucose + NADH + H+ (R03391, EC 1.17.1.1). Catalysed by CDP-4-dehydro-6-deoxyglucose reductase, E3: BBU_1250; CDP-4-dehydro-6-deoxyglucose reductase, E1: ddhC (BBU_5627). Alternatively: CDP-4-dehydro-3,6-dideoxy-D-glucose + NADP+ + H2O <=> CDP-4-dehydro-6-deoxy-D-glucose + NADPH + H+ (R03392, EC 1.17.1.1). Catalysed by CDP-4-dehydro-6-deoxyglucose reductase, E3: BBU_1250; CDP-4-dehydro-6-deoxyglucose reductase, E1: ddhC.
Step 4: CDP-4-dehydro-3,6-dideoxy-D-glucose <=> CDP-3,6-dideoxy-D-glucose. Reaction R04265. No gene is listed for this step.
Step 5: CDP-3,6-dideoxy-D-glucose <=> CDP-3,6-dideoxy-D-mannose. Reaction R04266. No gene is listed for this step.

GABA (gamma-Aminobutyrate) shunt (module M00027, partly present)
Step 1: L-Glutamate <=> 4-Aminobutanoate. Reaction R00261. No gene is listed for this step.
Step 2: 4-Aminobutanoate <=> Succinate semialdehyde. 4-Aminobutanoate + 2-Oxoglutarate <=> Succinate semialdehyde + L-Glutamate (R01648, EC 2.6.1.19). Catalysed by 4-aminobutyrate aminotransferase: gabT (BBU_5843).
Step 3: Succinate semialdehyde <=> Succinate. Succinate semialdehyde + NAD+ + H2O <=> Succinate + NADH + H+ (R00713, EC 1.2.1.16). Catalysed by succinate-semialdehyde dehydrogenase / glutarate-semialdehyde dehydrogenase: gabD (BBU_349), gabD (BBU_5844). Alternatively: Succinate semialdehyde + NADP+ + H2O <=> Succinate + NADPH + H+ (R00714, EC 1.2.1.16, 1.2.1.79). Catalysed by succinate-semialdehyde dehydrogenase / glutarate-semialdehyde dehydrogenase: gabD.

Polyamine biosynthesis, arginine => agmatine => putrescine => spermidine (module M00133, partly present)
Step 1: L-Arginine <=> Agmatine. L-Arginine <=> Agmatine + CO2 (R00566, EC 4.1.1.19). Catalysed by arginine decarboxylase: BBU_1176.
Step 2: Agmatine <=> Putrescine. Agmatine + H2O <=> Putrescine + Urea (R01157, EC 3.5.3.11). Catalysed by agmatinase: speB (BBU_5572).
Step 3: New starting compound: S-Adenosyl-L-methionine <=> S-Adenosylmethioninamine. Reaction R00178. No gene is listed for this step.
Step 4: S-Adenosylmethioninamine + Putrescine <=> Spermidine. S-Adenosylmethioninamine + Putrescine <=> 5'-Methylthioadenosine + Spermidine (R01920, EC 2.5.1.16). Catalysed by spermidine synthase: BBU_2604, BBU_4911.

GABA biosynthesis, prokaryotes, putrescine => GABA (module M00136, partly present)
Step 1: Putrescine <=> gamma-L-Glutamylputrescine. Reaction R07414. No gene is listed for this step.
Step 2: gamma-L-Glutamylputrescine <=> gamma-Glutamyl-gamma-aminobutyraldehyde. gamma-L-Glutamylputrescine + H2O + Oxygen <=> gamma-Glutamyl-gamma-aminobutyraldehyde + Ammonia + Hydrogen peroxide (R07415, EC 1.4.3.-). Catalysed by gamma-glutamylputrescine oxidase: BBU_4565, BBU_5584.
Step 3: gamma-Glutamyl-gamma-aminobutyraldehyde <=> 4-(L-gamma-Glutamylamino)butanoate. gamma-Glutamyl-gamma-aminobutyraldehyde + NAD+ + H2O <=> 4-(L-gamma-Glutamylamino)butanoate + NADH + H+ (R07417, EC 1.2.1.99). Catalysed by 4-(gamma-glutamylamino)butanal dehydrogenase: BBU_5573. Alternatively: gamma-Glutamyl-gamma-aminobutyraldehyde + NADP+ + H2O <=> 4-(L-gamma-Glutamylamino)butanoate + NADPH + H+ (R07418, EC 1.2.1.99). Catalysed by 4-(gamma-glutamylamino)butanal dehydrogenase: BBU_5573.
Step 4: 4-(L-gamma-Glutamylamino)butanoate <=> 4-Aminobutanoate. Reaction R07419. No gene is listed for this step.

C1-unit interconversion, prokaryotes (module M00140, partly present)
Step 1: Tetrahydrofolate <=> 5,10-Methylenetetrahydrofolate. Reaction R00945 (BBU_2805, glyA2), as in step 4 of module M00975.
Step 2: 5,10-Methylenetetrahydrofolate <=> 5,10-Methenyltetrahydrofolate. 5,10-Methylenetetrahydrofolate + NADP+ <=> 5,10-Methenyltetrahydrofolate + NADPH (R01220, EC 1.5.1.5). Catalysed by methylenetetrahydrofolate dehydrogenase (NADP+) / methenyltetrahydrofolate cyclohydrolase: BBU_3258.
Step 3: 5,10-Methenyltetrahydrofolate <=> 10-Formyltetrahydrofolate. 5,10-Methenyltetrahydrofolate + H2O <=> 10-Formyltetrahydrofolate + H+ (R01655, EC 3.5.4.9). Catalysed by methylenetetrahydrofolate dehydrogenase (NADP+) / methenyltetrahydrofolate cyclohydrolase: BBU_3258.
Step 4: 10-Formyltetrahydrofolate <=> Tetrahydrofolate. Reaction R00943. No gene is listed for this step.

Isoleucine biosynthesis, pyruvate => 2-oxobutanoate (module M00535, partly present)
Step 1: Pyruvate <=> (R)-2-Methylmalate. Reaction R07399. No gene is listed for this step.
Step 2: (R)-2-Methylmalate <=> 2-Methylmaleate. (R)-2-Methylmalate <=> 2-Methylmaleate + H2O (R03896, EC 4.2.1.35). Catalysed by 3-isopropylmalate/(R)-2-methylmalate dehydratase large subunit: leuC; 3-isopropylmalate/(R)-2-methylmalate dehydratase small subunit: leuD.
Step 3: 2-Methylmaleate <=> D-erythro-3-Methylmalate. 2-Methylmaleate + H2O <=> D-erythro-3-Methylmalate (R03898, EC 4.2.1.35). Catalysed by 3-isopropylmalate/(R)-2-methylmalate dehydratase large subunit: leuC; 3-isopropylmalate/(R)-2-methylmalate dehydratase small subunit: leuD.
Step 4: D-erythro-3-Methylmalate <=> 2-Oxobutanoate. 2-Oxobutanoate + CO2 + NADH + H+ <=> D-erythro-3-Methylmalate + NAD+ (R00994, EC 1.1.1.85). Catalysed by 3-isopropylmalate dehydrogenase: leuB.

Und-P-alpha-L-Ara4N biosynthesis, UDP-Glc => UDP-L-Ara4FN => Und-P-alpha-L-Ara4N (module M00761, partly present)
Step 1: UDP-glucose <=> UDP-glucuronate. UDP-glucose + H2O + 2 NAD+ <=> UDP-glucuronate + 2 NADH + 2 H+ (R00286, EC 1.1.1.22). Catalysed by UDPglucose 6-dehydrogenase: BBU_3043, BBU_4181.
Step 2: UDP-glucuronate <=> UDP-L-Ara4O. Reaction R07658. No gene is listed for this step.
Step 3: UDP-L-Ara4O <=> UDP-L-Ara4N. Reaction R07659. No gene is listed for this step.
Step 4: UDP-L-Ara4N <=> UDP-L-Ara4FN. Reaction R07660. No gene is listed for this step.
Step 5: UDP-L-Ara4FN <=> Undecaprenyl phosphate alpha-L-Ara4FN. UDP-L-Ara4FN + di-trans,poly-cis-Undecaprenyl phosphate <=> Undecaprenyl phosphate alpha-L-Ara4FN + UDP (R07661, EC 2.4.2.53). Catalysed by undecaprenyl-phosphate 4-deoxy-4-formamido-L-arabinose transferase: arnC (BBU_168).
Step 6: Undecaprenyl phosphate alpha-L-Ara4FN <=> Undecaprenyl phosphate alpha-L-Ara4N. Undecaprenyl phosphate alpha-L-Ara4FN + H2O <=> Undecaprenyl phosphate alpha-L-Ara4N + Formate (R07662, EC 3.5.1.-). Catalysed by undecaprenyl phosphate-alpha-L-ara4FN deformylase: BBU_165.

C10-C20 isoprenoid biosynthesis, bacteria (module M00364, partly present)
Step 1: Dimethylallyl diphosphate + Isopentenyl diphosphate <=> Geranyl diphosphate. Dimethylallyl diphosphate + Isopentenyl diphosphate <=> Diphosphate + Geranyl diphosphate (R01658, EC 2.5.1.1). Catalysed by farnesyl diphosphate synthase: BBU_4252.
Step 2: Geranyl diphosphate + Isopentenyl diphosphate <=> trans,trans-Farnesyl diphosphate. Geranyl diphosphate + Isopentenyl diphosphate <=> Diphosphate + trans,trans-Farnesyl diphosphate (R02003, EC 2.5.1.10). Catalysed by farnesyl diphosphate synthase: BBU_4252.
Step 3: trans,trans-Farnesyl diphosphate + Isopentenyl diphosphate <=> Geranylgeranyl diphosphate. Reaction R02061. No gene is listed for this step.

Methionine degradation (module M00035, partly present)
Step 1: L-Methionine <=> S-Adenosyl-L-methionine. Orthophosphate + Diphosphate + S-Adenosyl-L-methionine <=> ATP + L-Methionine + H2O (R00177, EC 2.5.1.6). Catalysed by S-adenosylmethionine synthetase: metK (BBU_1931).
Step 2: S-Adenosyl-L-methionine <=> S-Adenosyl-L-homocysteine. Reaction R04858. No gene is listed for this step.
Step 3: S-Adenosyl-L-homocysteine <=> L-Homocysteine. S-Adenosyl-L-homocysteine + H2O <=> Adenosine + L-Homocysteine (R00192, EC 3.13.2.1). Catalysed by adenosylhomocysteinase: ahcY (BBU_2249).
Step 4: L-Serine + L-Homocysteine <=> L-Cystathionine. Reaction R01290. No gene is listed for this step.

Galactose degradation, Leloir pathway, galactose => alpha-D-glucose-1P (module M00632, partly present)
Step 1: D-Galactose <=> alpha-D-Galactose (R10619, EC 5.1.3.3). Catalysed by aldose 1-epimerase: BBU_2594.
Step 2: alpha-D-Galactose <=> alpha-D-Galactose 1-phosphate. Reaction R01092. No gene is listed for this step.
Step 3: alpha-D-Galactose 1-phosphate + UDP-glucose <=> UDP-alpha-D-galactose + D-Glucose 1-phosphate. Reaction R00955. No gene is listed for this step.
Step 4: UDP-alpha-D-galactose <=> UDP-glucose. UDP-glucose <=> UDP-alpha-D-galactose (R00291, EC 5.1.3.2). Catalysed by UDP-glucose 4-epimerase: galE (BBU_2894).

Dimethylsulfoniopropionate (DMSP) degradation, demethylation pathway, DMSP => methanethiol (module M00990, partly present)
Step 1: S,S-Dimethyl-beta-propiothetin <=> 3-(Methylthio)propanoate. Reaction R10333. No gene is listed for this step.
Step 2: 3-(Methylthio)propanoate <=> 3-(Methylthio)propanoyl-CoA. ATP + 3-(Methylthio)propanoate + CoA <=> AMP + Diphosphate + 3-(Methylthio)propanoyl-CoA (R10820, EC 6.2.1.44). Catalysed by 3-(methylthio)propionyl---CoA ligase: BBU_118, BBU_5311.
Step 3: 3-(Methylthio)propanoyl-CoA <=> 3-(Methylthio)acryloyl-CoA. 3-(Methylthio)propanoyl-CoA + Acceptor <=> 3-(Methylthio)acryloyl-CoA + Reduced acceptor (R11130, EC 1.3.99.41). Catalysed by 3-(methylsulfanyl)propanoyl-CoA dehydrogenase: BBU_1503, BBU_3056.
Step 4: 3-(Methylthio)acryloyl-CoA <=> Methanethiol + Acetaldehyde. Reaction R10936. No gene is listed for this step.

Further reactions
* (25R)-3alpha,7alpha,12alpha-Trihydroxy-5beta-cholestan-26-oyl-CoA <=> (25S)-3alpha,7alpha,12alpha-Trihydroxy-5beta-cholestan-26-oyl-CoA (R08734, EC 5.1.99.4). Catalysed by alpha-methylacyl-CoA racemase: BBU_2039.
* (25R)-3alpha,7alpha-Dihydroxy-5beta-cholestanoyl-CoA <=> (25S)-3alpha,7alpha-Dihydroxy-5beta-cholestanoyl-CoA (R08739, EC 5.1.99.4). Catalysed by alpha-methylacyl-CoA racemase: BBU_2039.
* 3-Oxopropanoate <=> 3-Hydroxypropanoate. 3-Hydroxypropanoate + NADP+ <=> 3-Oxopropanoate + NADPH + H+ (R09289, EC 1.1.1.-). Catalysed by 3-hydroxypropanoate dehydrogenase: BBU_5141; 3-hydroxy acid dehydrogenase / malonic semialdehyde reductase: ydfG (BBU_2804).
* 3-Hydroxypropionyl-CoA <=> Propenoyl-CoA. 3-Hydroxypropionyl-CoA <=> Propenoyl-CoA + H2O (R03045, EC 4.2.1.17). Catalysed by enoyl-CoA hydratase: BBU_2510; 3-hydroxyacyl-CoA dehydrogenase / enoyl-CoA hydratase / 3-hydroxybutyryl-CoA epimerase: BBU_2040.
* (3S)-Citramalyl-CoA <=> Acetyl-CoA + Pyruvate (R00237, EC 4.1.3.25). Catalysed by (S)-citramalyl-CoA lyase: BBU_4388.
* trans,trans-Farnesyl diphosphate <=> Presqualene diphosphate. 2 trans,trans-Farnesyl diphosphate <=> Diphosphate + Presqualene diphosphate (R00702, EC 2.5.1.21). Catalysed by farnesyl-diphosphate farnesyltransferase: BBU_5898.
* Presqualene diphosphate <=> Squalene. Presqualene diphosphate + NADPH + H+ <=> Diphosphate + Squalene + NADP+ (R02872, EC 2.5.1.21). Catalysed by farnesyl-diphosphate farnesyltransferase: BBU_5898.
* 2-Hydroxymuconate <=> gamma-Oxalocrotonate (R03966, EC 5.3.2.6). Catalysed by 4-oxalocrotonate tautomerase: BBU_4223.
* 4-Hydroxy-2-oxopentanoate <=> Pyruvate + Acetaldehyde. Acetaldehyde + Pyruvate <=> 4-Hydroxy-2-oxopentanoate (R00750, EC 4.1.3.39). Catalysed by 4-hydroxy 2-oxovalerate aldolase: dmpG (BBU_4207).
* Acetaldehyde <=> Acetyl-CoA. Acetaldehyde + CoA + NAD+ <=> Acetyl-CoA + NADH + H+ (R00228, EC 1.2.1.10). Catalysed by acetaldehyde dehydrogenase: BBU_4206.
* 2-Hydroxy-5-methyl-cis,cis-muconate <=> 2-Oxo-5-methyl-cis-muconate (R05389, EC 5.3.2.6). Catalysed by 4-oxalocrotonate tautomerase: BBU_4223.
* 3-Oxo-OPC8-CoA <=> OPC6-CoA. OPC6-CoA + Acetyl-CoA <=> CoA + 3-Oxo-OPC8-CoA (R07891, EC 2.3.1.16). Catalysed by acetyl-CoA acyltransferase: BBU_121, BBU_1501.
* 3-Oxo-OPC6-CoA <=> OPC4-CoA. OPC4-CoA + Acetyl-CoA <=> CoA + 3-Oxo-OPC6-CoA (R07895, EC 2.3.1.16). Catalysed by acetyl-CoA acyltransferase: BBU_121, BBU_1501.
* 3-Oxo-OPC4-CoA <=> (+)-7-Isojasmonic acid CoA. (+)-7-Isojasmonic acid CoA + Acetyl-CoA <=> CoA + 3-Oxo-OPC4-CoA (R07899, EC 2.3.1.16). Catalysed by acetyl-CoA acyltransferase: BBU_121, BBU_1501.
* Acetoacetyl-CoA <=> (R)-3-Hydroxybutanoyl-CoA. (R)-3-Hydroxybutanoyl-CoA + NADP+ <=> Acetoacetyl-CoA + NADPH + H+ (R01977, EC 1.1.1.36). Catalysed by acetoacetyl-CoA reductase: phbB-1 (BBU_232), phbB-1 (BBU_4094).
* 2-Oxoglutarate <=> L-Glutamate. L-Glutamate + NADP+ + H2O <=> 2-Oxoglutarate + Ammonia + NADPH + H+ (R00248, EC 1.4.1.13, 1.4.1.3). Catalysed by glutamate dehydrogenase (NAD(P)+): BBU_2634; glutamate synthase (NADPH) large chain: BBU_2389; glutamate synthase (NADPH) small chain: gltD (BBU_2390).
* D-Erythrose 4-phosphate + Glycerone phosphate <=> Sedoheptulose 1,7-bisphosphate. Sedoheptulose 1,7-bisphosphate <=> Glycerone phosphate + D-Erythrose 4-phosphate (R01829, EC 4.1.2.13). Catalysed by fructose-bisphosphate aldolase, class II: fba.
* 5'-Methylthioadenosine <=> 5-Methylthio-D-ribose. 5'-Methylthioadenosine + H2O <=> Adenine + 5-Methylthio-D-ribose (R01401, EC 3.2.2.9). Catalysed by adenosylhomocysteine nucleosidase: mtnN (BBU_684).
* 5'-Methylthioadenosine <=> S-Methyl-5-thio-D-ribose 1-phosphate. 5'-Methylthioadenosine + Orthophosphate <=> Adenine + S-Methyl-5-thio-D-ribose 1-phosphate (R01402, EC 2.4.2.28). Catalysed by purine-nucleoside/S-methyl-5'-thioadenosine phosphorylase / adenosine deaminase: BBU_229.
* 4-Methylthio-2-oxobutanoic acid <=> L-Methionine. 4-Methylthio-2-oxobutanoic acid + L-Glutamate <=> L-Methionine + 2-Oxoglutarate (R07396, EC 2.6.1.57). Catalysed by aromatic-amino-acid transaminase: tyrB, BBU_5754.
* Geranylgeranyl diphosphate <=> Prephytoene diphosphate. 2 Geranylgeranyl diphosphate <=> Diphosphate + Prephytoene diphosphate (R02065, EC 2.5.1.32). Catalysed by 15-cis-phytoene synthase: hpnD (BBU_78).
* Prephytoene diphosphate <=> 15-cis-Phytoene. Prephytoene diphosphate <=> Diphosphate + 15-cis-Phytoene (R04218, EC 2.5.1.32). Catalysed by 15-cis-phytoene synthase: hpnD.
* trans-Anhydromevalonate 5-phosphate <=> Isopentenyl phosphate. trans-Anhydromevalonate 5-phosphate <=> Isopentenyl phosphate + CO2 (R12895, EC 4.1.1.126). Catalysed by flavin prenyltransferase: BBU_2470.
* 5-Methylphenazine-1-carboxylate <=> Pyocyanine. 5-Methylphenazine-1-carboxylate + NADH + Oxygen <=> Pyocyanine + NAD+ + CO2 + H2O (R11346, EC 1.14.13.218). Catalysed by 5-methylphenazine-1-carboxylate 1-monooxygenase: phzS (BBU_3886).
* 5-Oxopentanoate <=> Glutarate. 5-Oxopentanoate + NAD+ + H2O <=> Glutarate + NADH + H+ (R02401, EC 1.2.1.20). Catalysed by succinate-semialdehyde dehydrogenase / glutarate-semialdehyde dehydrogenase: gabD.
* Glutarate <=> Glutaryl-CoA. Glutarate + Succinyl-CoA <=> Glutaryl-CoA + Succinate (R13035, EC 2.8.3.-). Catalysed by glutaryl-CoA transferase: BBU_716.
* Glutaryl-CoA <=> Crotonoyl-CoA. Glutaryl-CoA + Electron-transferring flavoprotein <=> Crotonoyl-CoA + Reduced electron-transferring flavoprotein + CO2 (R02488, EC 1.3.8.6). Catalysed by glutaryl-CoA dehydrogenase: BBU_2816.
* Chorismate <=> Isochorismate (R01717, EC 5.4.4.2). Catalysed by salicylate biosynthesis isochorismate synthase: BBU_5464.
* D-Lysine <=> 6-Amino-2-oxohexanoate (R13034). Catalysed by D-lysine oxidase: BBU_5472.
* Delta1-Piperideine-2-carboxylate <=> L-Pipecolate. L-Pipecolate + NADP+ <=> Delta1-Piperideine-2-carboxylate + NADPH + H+ (R02203, EC 1.5.1.1, 1.5.1.21). Catalysed by delta1-piperideine-2-carboxylate reductase: BBU_5789; 1-piperideine-2-carboxylate/1-pyrroline-2-carboxylate reductase [NAD(P)H]: BBU_5089.
* L-2-Aminoadipate 6-semialdehyde <=> L-2-Aminoadipate (R13037). Catalysed by L-aminoadipate-semialdehyde dehydrogenase: BBU_4570.
* L-2-Aminoadipate <=> 2-Oxoadipate. L-2-Aminoadipate + 2-Oxoglutarate <=> 2-Oxoadipate + L-Glutamate (R01939, EC 2.6.1.39). Catalysed by 2-aminoadipate transaminase: BBU_1104, BBU_4569.
* Hydroxypyruvate <=> D-Glycerate. D-Glycerate + NAD+ <=> Hydroxypyruvate + NADH + H+ (R01388, EC 1.1.1.81). Catalysed by glyoxylate/hydroxypyruvate/2-ketogluconate reductase: ghrB (BBU_276), BBU_3099; glyoxylate/hydroxypyruvate reductase: ghrA (BBU_1804).
* D-Glycerate <=> 2-Phospho-D-glycerate. D-Glycerate + ATP <=> 2-Phospho-D-glycerate + ADP (R08572, EC 2.7.1.165). Catalysed by glycerate 2-kinase: BBU_3447, BBU_94.
* 2-Phosphoglycolate <=> Glycolate. 2-Phosphoglycolate + H2O <=> Glycolate + Orthophosphate (R01334, EC 3.1.3.18). Catalysed by phosphoglycolate phosphatase: gph (BBU_2500), BBU_3108.
* Glycolate + Oxygen <=> Glyoxylate + Hydrogen peroxide (R00475, EC 1.1.3.15). Catalysed by glycolate dehydrogenase FAD-linked subunit: BBU_2717; glycolate dehydrogenase FAD-binding subunit: BBU_2716; glycolate dehydrogenase iron-sulfur subunit: BBU_2715.
* Glyoxylate + L-Glutamate <=> 2-Oxoglutarate + Glycine. Glycine + 2-Oxoglutarate <=> Glyoxylate + L-Glutamate (R00372, EC 2.6.1.-). Catalysed by 2-aminoadipate transaminase: BBU_1104, BBU_4569.
* Glyoxylate <=> Glycine. L-Alanine + Glyoxylate <=> Pyruvate + Glycine (R00369, EC 2.6.1.-). Catalysed by 2-aminoadipate transaminase: BBU_1104, BBU_4569.
* Hydroxypyruvate <=> D-Glycerate. D-Glycerate + NADP+ <=> Hydroxypyruvate + NADPH + H+ (R01392, EC 1.1.1.79, 1.1.1.81). Catalysed by glyoxylate/hydroxypyruvate/2-ketogluconate reductase: ghrB, BBU_3099; glyoxylate/hydroxypyruvate reductase: ghrA.
* D-Ribulose 1-phosphate <=> Glycerone phosphate. D-Ribulose 1-phosphate <=> Glycerone phosphate + Glycolaldehyde (R12696, EC 4.1.2.17). Catalysed by L-fuculose-phosphate aldolase: BBU_1240.
* Demethylmenaquinol <=> Menaquinol. Demethylmenaquinol + S-Adenosyl-L-methionine <=> Menaquinol + S-Adenosyl-L-homocysteine (R09736, EC 2.1.1.163). Catalysed by demethylmenaquinone methyltransferase / 2-methoxy-6-polyprenyl-1,4-benzoquinol methylase: BBU_1514.
* Xylitol <=> D-Xylulose. Xylitol + NAD+ <=> D-Xylulose + NADH + H+ (R01896, EC 1.1.1.9). Catalysed by D-xylulose reductase: BBU_4822.
* D-Xylulose <=> D-Xylulose 5-phosphate. ATP + D-Xylulose <=> ADP + D-Xylulose 5-phosphate (R01639, EC 2.7.1.17). Catalysed by xylulokinase: xylB (BBU_1341), BBU_1362, BBU_3972, xylB (BBU_4819).
* trans-Cinnamate <=> cis-3-(3-Carboxyethenyl)-3,5-cyclohexadiene-1,2-diol. trans-Cinnamate + Oxygen + NADH + H+ <=> cis-3-(3-Carboxyethenyl)-3,5-cyclohexadiene-1,2-diol + NAD+ (R06783, EC 1.14.12.19). Catalysed by 3-phenylpropionate/trans-cinnamate dioxygenase ferredoxin reductase component: BBU_5125; 3-phenylpropionate/trans-cinnamate dioxygenase ferredoxin component: BBU_5137.
* trans-3-Hydroxycinnamate <=> trans-2,3-Dihydroxycinnamate. trans-3-Hydroxycinnamate + Oxygen + NADH + H+ <=> trans-2,3-Dihydroxycinnamate + H2O + NAD+ (R06787, EC 1.14.13.127). Catalysed by 3-(3-hydroxy-phenyl)propionate hydroxylase: BBU_2821.
* p-Tolualdehyde <=> Toluate. p-Tolualdehyde + NADP+ + H2O <=> Toluate + NADPH + H+ (R05289, EC 1.2.1.28). Catalysed by benzaldehyde dehydrogenase (NAD): BBU_1337.
* 2-Methylbenzaldehyde <=> o-Toluate. 2-Methylbenzaldehyde + NADP+ + H2O <=> o-Toluate + NADPH + H+ (R05663, EC 1.2.1.28). Catalysed by benzaldehyde dehydrogenase (NAD): BBU_1337.
* 3-Methylbenzaldehyde <=> m-Methylbenzoate. 3-Methylbenzaldehyde + NADP+ + H2O <=> m-Methylbenzoate + NADPH + H+ (R05664, EC 1.2.1.28). Catalysed by benzaldehyde dehydrogenase (NAD): BBU_1337.
* Tetracycline <=> Chlortetracycline. Tetracycline + FADH2 + Cl- + Oxygen + H+ <=> Chlortetracycline + FAD + 2 H2O (R11478, EC 1.14.19.49). Catalysed by tetracycline 7-halogenase / FADH2 O2-dependent halogenase: BBU_3997, BBU_5014.
* 3,4-Dihydroxy-L-phenylalanine <=> 4,5-seco-Dopa. 3,4-Dihydroxy-L-phenylalanine + Oxygen <=> 4,5-seco-Dopa (R08836, EC 1.13.11.-). Catalysed by 4,5-DOPA dioxygenase extradiol: BBU_2469.
* Isopenicillin N <=> Penicillin N (R04147, EC 5.1.1.17). Catalysed by isopenicillin-N epimerase: BBU_5206.
* Pyruvate <=> L-Alanine. L-Alanine + 2-Oxoglutarate <=> Pyruvate + L-Glutamate (R00258, EC 2.6.1.2). Catalysed by alanine-synthesizing transaminase: BBU_173.
* N-Acetyl-L-citrulline <=> L-Citrulline. N-Acetyl-L-citrulline + H2O <=> Acetate + L-Citrulline (R09107, EC 3.5.1.16). Catalysed by acetylornithine deacetylase: argE.
* Anthraniloyl-CoA <=> 2-Methylquinolin-4-ol. Anthraniloyl-CoA + 2 Malonyl-CoA <=> 2-Methylquinolin-4-ol + 3 CO2 + 3 CoA (R12049, EC 2.3.1.-). Catalysed by acyl carrier protein: acpP (BBU_3119).
* Indoleglycerol phosphate <=> Indole. Indoleglycerol phosphate <=> Indole + D-Glyceraldehyde 3-phosphate (R02340, EC 4.2.1.20). Catalysed by tryptophan synthase alpha chain: trpA; tryptophan synthase beta chain: trpB.
* Acetate <=> Acetyl-CoA. ATP + Acetate + CoA <=> AMP + Diphosphate + Acetyl-CoA (R00235, EC 6.2.1.1). Catalysed by acetyl-CoA synthetase: BBU_5428, acs (BBU_5734), BBU_810.
* L-Gulonate <=> L-Gulono-1,4-lactone. L-Gulono-1,4-lactone + H2O <=> L-Gulonate (R02933, EC 3.1.1.17). Catalysed by gluconolactonase: BBU_3597.
* 5,10-Methylenetetrahydrofolate <=> 5-Methyltetrahydrofolate. 5-Methyltetrahydrofolate + NAD+ <=> 5,10-Methylenetetrahydrofolate + NADH + H+ (R07168, EC 1.5.1.54). Catalysed by methylenetetrahydrofolate reductase (NADH): metF (BBU_2251).
* L-4-Hydroxyphenylglycine + L-Arginine + L-Serine <=> Nocardicin G. 5 ATP + 3 L-4-Hydroxyphenylglycine + L-Arginine + L-Serine + H2O <=> 5 AMP + 5 Diphosphate + Nocardicin G + L-4-Hydroxyphenylglycyl-L-arginine (R10880). Catalysed by MbtH protein: BBU_421, mbtH (BBU_4787), BBU_484.
* 5-Aminopentanal <=> 5-Aminopentanoate. 5-Aminopentanal + NAD+ + H2O <=> 5-Aminopentanoate + NADH + H+ (R12215, EC 1.2.1.19). Catalysed by aminobutyraldehyde dehydrogenase: prr (BBU_5812).
* Phosphoenolpyruvate <=> 3-Phosphonopyruvate (R00661, EC 5.4.2.9). Catalysed by phosphoenolpyruvate phosphomutase: aepX (BBU_5436), aepX (BBU_5538).
* 3-Phosphonopyruvate <=> Phosphonoacetaldehyde. 3-Phosphonopyruvate <=> Phosphonoacetaldehyde + CO2 (R04053, EC 4.1.1.82). Catalysed by phosphonopyruvate decarboxylase: aepY (BBU_5437), aepY (BBU_5539).
* Thiamin monophosphate <=> Thiamine. Thiamin monophosphate + H2O <=> Thiamine + Orthophosphate (R02135, EC 3.1.3.1, 3.1.3.100). Catalysed by alkaline phosphatase: BBU_1763, BBU_1764; ribosome biogenesis GTPase / thiamine phosphate phosphatase: rsgA (BBU_3071).
* 2-trans,6-trans-Farnesal <=> Farnesoic acid. 2-trans,6-trans-Farnesal + NAD+ + H2O <=> Farnesoic acid + NADH + H+ (R08146, EC 1.2.1.3). Catalysed by aldehyde dehydrogenase (NAD+): BBU_1160, BBU_248.
* 3-Ureidopropionate <=> beta-Alanine. 3-Ureidopropionate + H2O <=> beta-Alanine + CO2 + Ammonia (R00905, EC 3.5.1.6). Catalysed by beta-ureidopropionase / N-carbamoyl-L-amino-acid hydrolase: BBU_1110, BBU_375.
* (R)-3-Ureidoisobutyrate <=> (R)-3-Amino-2-methylpropanoate. (R)-3-Ureidoisobutyrate + H2O <=> (R)-3-Amino-2-methylpropanoate + CO2 + Ammonia (R04666, EC 3.5.1.6). Catalysed by beta-ureidopropionase / N-carbamoyl-L-amino-acid hydrolase: BBU_1110, BBU_375.
* L-Threonine <=> 2-Oxobutanoate. L-Threonine <=> 2-Oxobutanoate + Ammonia (R00996, EC 4.3.1.19). Catalysed by threonine dehydratase: ilvA, psdht.
* (Gal)1 (GlcNAc)2 (S)1 <=> (Gal)1 (GlcNAc)1 (S)1. G13074 + H2O <=> G01391 + N-Acetyl-D-glucosamine (R07809, EC 3.2.1.52). Catalysed by hexosaminidase: chb (BBU_1622).
* (Gal)1 (GlcNAc)2 (S)2 <=> (Gal)1 (GlcNAc)1 (S)1. G13073 + H2O <=> G01391 + N-Acetyl-D-glucosamine 6-sulfate (R07810, EC 3.2.1.52). Catalysed by hexosaminidase: chb.
* S-Adenosyl-L-homocysteine <=> S-Ribosyl-L-homocysteine. S-Adenosyl-L-homocysteine + H2O <=> S-Ribosyl-L-homocysteine + Adenine (R00194, EC 3.2.2.9). Catalysed by adenosylhomocysteine nucleosidase: mtnN.
* 7,8-Dihydroneopterin 3'-triphosphate <=> 6-Pyruvoyltetrahydropterin. 7,8-Dihydroneopterin 3'-triphosphate <=> 6-Pyruvoyltetrahydropterin + Triphosphate (R04286, EC 4.2.3.12). Catalysed by 6-pyruvoyltetrahydropterin/6-carboxytetrahydropterin synthase: queD.
* Ammonia <=> L-Glutamine. ATP + L-Glutamate + Ammonia <=> ADP + Orthophosphate + L-Glutamine (R00253, EC 6.3.1.2). Catalysed by glutamine synthetase: BBU_3225, glnA (BBU_3243), BBU_5576.
* (2R)-3-Sulfolactate <=> 3-Sulfopyruvate. (2R)-3-Sulfolactate + NAD+ <=> 3-Sulfopyruvate + NADH + H+ (R07136, EC 1.1.1.37). Catalysed by malate dehydrogenase: mdh.
* L-Aspartate 4-semialdehyde <=> L-2,4-Diaminobutanoate. L-Glutamate + L-Aspartate 4-semialdehyde <=> 2-Oxoglutarate + L-2,4-Diaminobutanoate (R06977, EC 2.6.1.76). Catalysed by diaminobutyrate-2-oxoglutarate transaminase: BBU_1646, BBU_4392.
* 3-Oxopropanoate <=> Acetyl-CoA. 3-Oxopropanoate + CoA + NAD+ <=> Acetyl-CoA + CO2 + NADH + H+ (R00705, EC 1.2.1.18, 1.2.1.27). Catalysed by malonate-semialdehyde dehydrogenase (acetylating) / methylmalonate-semialdehyde dehydrogenase: mmsA (BBU_2115), mmsA (BBU_5298), mmsA (BBU_5427).
* 3-Oxopropanoate <=> Acetyl-CoA. 3-Oxopropanoate + CoA + NADP+ <=> Acetyl-CoA + CO2 + NADPH + H+ (R00706, EC 1.2.1.18). Catalysed by malonate-semialdehyde dehydrogenase (acetylating) / methylmalonate-semialdehyde dehydrogenase: mmsA.
* Reduced FMN <=> FMN. Reduced FMN + NAD+ <=> FMN + NADH + H+ (R05705, EC 1.5.1.36). Catalysed by flavin-dependent trigonelline monooxygenase, reductase component: BBU_340.
* D-Altronate <=> 2-Dehydro-3-deoxy-D-gluconate. D-Altronate <=> 2-Dehydro-3-deoxy-D-gluconate + H2O (R01540, EC 4.2.1.7). Catalysed by altronate dehydratase large subunit: BBU_5246.
* 3-Aminopropanal <=> beta-Alanine. 3-Aminopropanal + NAD+ + H2O <=> beta-Alanine + NADH + H+ (R00904, EC 1.2.1.3). Catalysed by aldehyde dehydrogenase (NAD+): BBU_1160, BBU_248.
* 8-Amino-7-(carboxyamino)nonanoate <=> Dethiobiotin. 8-Amino-7-(carboxyamino)nonanoate + ATP <=> Dethiobiotin + ADP + Orthophosphate (R12934, EC 6.3.3.3). Catalysed by dethiobiotin synthetase: bioD.
* L-Histidine <=> Hercynine. L-Histidine + 3 S-Adenosyl-L-methionine + H+ <=> Hercynine + 3 S-Adenosyl-L-homocysteine (R01169, EC 2.1.1.44). Catalysed by L-histidine Nalpha-methyltransferase: BBU_5328.
* 1D-myo-Inositol 3-phosphate <=> myo-Inositol. 1D-myo-Inositol 3-phosphate + H2O <=> myo-Inositol + Orthophosphate (R01187, EC 3.1.3.25). Catalysed by myo-inositol-1(or 4)-monophosphatase: BBU_3313.
